Pyruvate metabolism - Salmonella enterica subsp. enterica serovar Typhimurium var. 5- CFSAN001921
KEGG pathway setc00620
Organism: Salmonella enterica subsp. enterica serovar Typhimurium var. 5- CFSAN001921 (Prokaryotes > Bacteria > Enterobacteria > Salmonella)
Genes are placed on KEGG's reference pathway by orthology. The organism may not use every step.
Class: Metabolism > Carbohydrate metabolism

## Pyruvate oxidation, pyruvate => acetyl-CoA (module M00307, complete in this genome)
1. Pyruvate + Thiamin diphosphate => 2-(alpha-Hydroxyethyl)thiamine diphosphate. Pyruvate + Thiamin diphosphate <=> 2-(alpha-Hydroxyethyl)thiamine diphosphate + CO2 (R00014, EC 1.2.4.1). Catalysed by pyruvate dehydrogenase E1 component: aceE (CFSAN001921_16655).
2. 2-(alpha-Hydroxyethyl)thiamine diphosphate + Enzyme N6-(lipoyl)lysine <=> [Dihydrolipoyllysine-residue acetyltransferase] S-acetyldihydrolipoyllysine + Thiamin diphosphate (R03270, EC 1.2.4.1). Catalysed by pyruvate dehydrogenase E1 component: aceE.
3. [Dihydrolipoyllysine-residue acetyltransferase] S-acetyldihydrolipoyllysine <=> Acetyl-CoA + Enzyme N6-(dihydrolipoyl)lysine. Acetyl-CoA + Enzyme N6-(dihydrolipoyl)lysine <=> CoA + [Dihydrolipoyllysine-residue acetyltransferase] S-acetyldihydrolipoyllysine (R02569, EC 2.3.1.12). Catalysed by pyruvate dehydrogenase E2 component (dihydrolipoyllysine-residue acetyltransferase): aceF (CFSAN001921_16650).
* Alternative to steps 1-3: Pyruvate => Acetyl-CoA. Pyruvate + CoA + NAD+ <=> Acetyl-CoA + CO2 + NADH + H+ (R00209, EC 1.2.1.104). Catalysed by pyruvate dehydrogenase E1 component: aceE; dihydrolipoyl dehydrogenase: CFSAN001921_16645; pyruvate dehydrogenase E2 component (dihydrolipoyllysine-residue acetyltransferase): aceF. Alternatively: 2 Reduced ferredoxin + Acetyl-CoA + CO2 + 2 H+ <=> 2 Oxidized ferredoxin + Pyruvate + CoA (R01196, EC 1.2.7.1). Catalysed by pyruvate-ferredoxin/flavodoxin oxidoreductase: CFSAN001921_08850. Alternatively: Pyruvate + CoA + Oxidized flavodoxin <=> Acetyl-CoA + CO2 + Reduced flavodoxin (R10866, EC 1.2.8.1). Catalysed by pyruvate-ferredoxin/flavodoxin oxidoreductase: CFSAN001921_08850.
4. Enzyme N6-(dihydrolipoyl)lysine <=> Enzyme N6-(lipoyl)lysine. Enzyme N6-(dihydrolipoyl)lysine + NAD+ <=> Enzyme N6-(lipoyl)lysine + NADH + H+ (R07618, EC 1.8.1.4). Catalysed by dihydrolipoyl dehydrogenase: CFSAN001921_16645.

## Phosphate acetyltransferase-acetate kinase pathway, acetyl-CoA => acetate (module M00579, complete in this genome)
1. Acetyl-CoA <=> Acetyl phosphate. Acetyl-CoA + Orthophosphate <=> CoA + Acetyl phosphate (R00230, EC 2.3.1.8). Catalysed by phosphotransacetylase: CFSAN001921_04435; phosphate acetyltransferase: CFSAN001921_05105.
2. Acetyl phosphate <=> Acetate. ATP + Acetate <=> ADP + Acetyl phosphate (R00315, EC 2.7.2.1). Catalysed by acetate kinase: CFSAN001921_05110.

## CAM (Crassulacean acid metabolism), dark (module M00168, complete in this genome)
1. Phosphoenolpyruvate + CO2 => Oxaloacetate. Orthophosphate + Oxaloacetate <=> H2O + Phosphoenolpyruvate + CO2 (R00345, EC 4.1.1.31). Catalysed by phosphoenolpyruvate carboxylase: CFSAN001921_19820.
2. Oxaloacetate <=> (S)-Malate. (S)-Malate + NAD+ <=> Oxaloacetate + NADH + H+ (R00342, EC 1.1.1.37). Catalysed by malate dehydrogenase: CFSAN001921_00195.

## Further reactions
* (S)-Malate <=> Pyruvate + CO2. (S)-Malate + NADP+ <=> Pyruvate + CO2 + NADPH + H+ (R00216, EC 1.1.1.40). Catalysed by malate dehydrogenase (oxaloacetate-decarboxylating)(NADP+): CFSAN001921_04410.
* Pyruvate <=> Phosphoenolpyruvate. ATP + Pyruvate + H2O <=> AMP + Phosphoenolpyruvate + Orthophosphate (R00199, EC 2.7.9.2). Catalysed by pyruvate, water dikinase: CFSAN001921_10410.
* Phosphoenolpyruvate => Pyruvate. ATP + Pyruvate <=> ADP + Phosphoenolpyruvate (R00200, EC 2.7.1.40). Catalysed by pyruvate kinase: CFSAN001921_10255, CFSAN001921_07625.
* Acetyl phosphate => Acetate. Acetyl phosphate + H2O <=> Acetate + Orthophosphate (R00317, EC 3.6.1.7). Catalysed by acylphosphatase: CFSAN001921_11755.
* Acetyl-CoA + Formate <=> Pyruvate. Acetyl-CoA + Formate <=> CoA + Pyruvate (R00212, EC 2.3.1.54). Catalysed by formate C-acetyltransferase: CFSAN001921_00800, CFSAN001921_12340.
* Acetate <=> Acetyl adenylate. ATP + Acetate <=> Diphosphate + Acetyl adenylate (R00316, EC 6.2.1.1). Catalysed by acetyl-CoA synthetase: CFSAN001921_19040.
* Acetyl adenylate <=> Acetyl-CoA. Acetyl adenylate + CoA <=> AMP + Acetyl-CoA (R00236, EC 6.2.1.1). Catalysed by acetyl-CoA synthetase: CFSAN001921_19040.
* Acetyl-CoA => Acetoacetyl-CoA. 2 Acetyl-CoA <=> CoA + Acetoacetyl-CoA (R00238, EC 2.3.1.9). Catalysed by acetyl-CoA C-acetyltransferase: CFSAN001921_01970.
* Acetyl-CoA => (S)-Malate. (S)-Malate + CoA <=> Acetyl-CoA + H2O + Glyoxylate (R00472, EC 2.3.3.9). Catalysed by malate synthase: CFSAN001921_19510.
* (S)-Malate <=> Pyruvate. (S)-Malate + NAD+ <=> Pyruvate + CO2 + NADH + H+ (R00214, EC 1.1.1.38). Catalysed by malate dehydrogenase (oxaloacetate-decarboxylating): CFSAN001921_09275.
* Pyruvate => Acetate. Pyruvate + Ubiquinone + H2O <=> Acetate + Ubiquinol + CO2 (R03145, EC 1.2.5.1). Catalysed by pyruvate dehydrogenase (quinone): CFSAN001921_12520.
* Acetyl-CoA => Malonyl-CoA. ATP + Acetyl-CoA + HCO3- <=> ADP + Orthophosphate + Malonyl-CoA (R00742, EC 6.4.1.2). Catalysed by acetyl-CoA carboxylase, biotin carboxylase subunit: CFSAN001921_00085; acetyl-CoA carboxylase carboxyl transferase subunit alpha: CFSAN001921_16245; acetyl-CoA carboxylase carboxyl transferase subunit beta: CFSAN001921_04955; acetyl-CoA carboxylase biotin carboxyl carrier protein: CFSAN001921_00090.
* Acetyl-CoA => alpha-Isopropylmalate. alpha-Isopropylmalate + CoA <=> Acetyl-CoA + 3-Methyl-2-oxobutanoic acid + H2O (R01213, EC 2.3.3.13). Catalysed by 2-isopropylmalate synthase: CFSAN001921_16855.
* Pyruvate <=> (R)-Lactate. (R)-Lactate + Quinone <=> Pyruvate + Hydroquinone (R11591, EC 1.1.5.12). Catalysed by D-lactate dehydrogenase (quinone): CFSAN001921_05950.
* (R)-Lactate <=> Pyruvate. (R)-Lactate + NAD+ <=> Pyruvate + NADH + H+ (R00704, EC 1.1.1.28). Catalysed by D-lactate dehydrogenase (quinone): CFSAN001921_05950; D-lactate dehydrogenase: CFSAN001921_08865.
* Oxaloacetate <=> Phosphoenolpyruvate. ATP + Oxaloacetate <=> ADP + Phosphoenolpyruvate + CO2 (R00341, EC 4.1.1.49). Catalysed by phosphoenolpyruvate carboxykinase (ATP): CFSAN001921_22945.
* Phosphoenolpyruvate => Pyruvate. Nucleoside triphosphate + Pyruvate <=> NDP + Phosphoenolpyruvate (R02320, EC 2.7.1.40). Catalysed by pyruvate kinase: CFSAN001921_10255, CFSAN001921_07625.
* Oxaloacetate => Pyruvate. Oxaloacetate + 2 Sodium cation <=> Pyruvate + CO2 + 2 Sodium cation (R12212, EC 7.2.4.2). Catalysed by oxaloacetate decarboxylase (Na+ extruding) subunit alpha: CFSAN001921_13190, CFSAN001921_17145, CFSAN001921_00230; oxaloacetate decarboxylase (Na+ extruding) subunit gamma: CFSAN001921_00225, CFSAN001921_13195, CFSAN001921_17140; carboxybiotin decarboxylase: CFSAN001921_00235, CFSAN001921_13185, CFSAN001921_17150.
* (S)-Malate <=> Fumarate. (S)-Malate <=> Fumarate + H2O (R01082, EC 4.2.1.2). Catalysed by fumarate hydratase D: CFSAN001921_10210; fumarate hydratase, class I: CFSAN001921_18905, CFSAN001921_09800; fumarate hydratase subunit alpha: CFSAN001921_13215; fumarate hydratase subunit beta: CFSAN001921_13220; fumarate hydratase, class II: fumC (CFSAN001921_09795).
* Fumarate => Succinate. Quinone + Succinate <=> Hydroquinone + Fumarate (R02164, EC 1.3.5.1). Catalysed by succinate dehydrogenase flavoprotein subunit: CFSAN001921_18700; succinate dehydrogenase iron-sulfur subunit: CFSAN001921_18705; succinate dehydrogenase subunit C: CFSAN001921_18710; succinate dehydrogenase subunit D: CFSAN001921_18715.
* (S)-Lactate => Pyruvate. (S)-Lactate + 2 Ferricytochrome c <=> Pyruvate + 2 Ferrocytochrome c + 2 H+ (R00196, EC 1.1.2.3). Catalysed by L-lactate dehydrogenase (cytochrome): lldD (CFSAN001921_21975).
* Ethanol <=> Acetaldehyde. Ethanol + NADP+ <=> Acetaldehyde + NADPH + H+ (R00746, EC 1.1.1.2). Catalysed by alcohol/geraniol dehydrogenase (NADP+): CFSAN001921_18000.
* Acetaldehyde <=> Acetyl-CoA. Acetaldehyde + CoA + NAD+ <=> Acetyl-CoA + NADH + H+ (R00228, EC 1.2.1.10). Catalysed by aldehyde dehydrogenase: CFSAN001921_04450; acetaldehyde dehydrogenase / alcohol dehydrogenase: CFSAN001921_08340.
* Acetaldehyde <=> Acetate. Acetaldehyde + NADP+ + H2O <=> Acetate + NADPH + H+ (R00711, EC 1.2.1.-). Catalysed by aldehyde dehydrogenase: CFSAN001921_22045.
* Ethanol <=> Acetaldehyde. Ethanol + NAD+ <=> Acetaldehyde + NADH + H+ (R00754, EC 1.1.1.1). Catalysed by alcohol dehydrogenase: CFSAN001921_20205; S-(hydroxymethyl)glutathione dehydrogenase / alcohol dehydrogenase: CFSAN001921_08965; alcohol dehydrogenase: CFSAN001921_04460; acetaldehyde dehydrogenase / alcohol dehydrogenase: CFSAN001921_08340; alcohol dehydrogenase, propanol-preferring: adhP (CFSAN001921_09270).
* (R)-S-Lactoylglutathione => (R)-Lactate. (R)-S-Lactoylglutathione + H2O <=> Glutathione + (R)-Lactate (R01736, EC 3.1.2.6). Catalysed by hydroxyacylglutathione hydrolase: CFSAN001921_16095, CFSAN001921_12220.
* (R)-Lactaldehyde <=> Methylglyoxal. (R)-Lactaldehyde + NAD+ <=> Methylglyoxal + NADH + H+ (R02527, EC 1.1.1.79). Catalysed by glyoxylate/hydroxypyruvate reductase: ghrA (CFSAN001921_11500).
* (R)-S-Lactoylglutathione <=> Methylglyoxal. (R)-S-Lactoylglutathione <=> Glutathione + Methylglyoxal (R02530, EC 4.4.1.5). Catalysed by lactoylglutathione lyase: CFSAN001921_09965.

## Other genes on the map
* CFSAN001921_22215: bifunctional glyoxylate/hydroxypyruvate reductase B [K00090; EC 1.1.1.79, 1.1.1.81, 1.1.1.215]

## Compounds on the reference map, across all species
Pyruvate; Acetyl-CoA; Acetate; Oxaloacetate; Succinate; Formate; Thiamin diphosphate; Phosphoenolpyruvate; Malonyl-CoA; Acetaldehyde; Fumarate; (S)-Malate; (S)-Lactate; Acetyl phosphate; (R)-Lactate; Acetoacetyl-CoA; (S)-Lactaldehyde; Ethanol; Methylglyoxal; (R)-Lactaldehyde; (R)-2-Hydroxybutane-1,2,4-tricarboxylate; (R)-2-Ethylmalate; alpha-Isopropylmalate; Acetylenedicarboxylate; (R)-S-Lactoylglutathione; 2-Hydroxyethylenedicarboxylate; 2-(alpha-Hydroxyethyl)thiamine diphosphate; Acetyl adenylate; 2-Propylmalate; Enzyme N6-(lipoyl)lysine; Enzyme N6-(dihydrolipoyl)lysine; [Dihydrolipoyllysine-residue acetyltransferase] S-acetyldihydrolipoyllysine

## Modules complete in this genome
* Phosphate acetyltransferase-acetate kinase pathway, acetyl-CoA => acetate (M00579)
* CAM (Crassulacean acid metabolism), dark (M00168)
* Pyruvate oxidation, pyruvate => acetyl-CoA (M00307)

## Related pathways
* Glycolysis / Gluconeogenesis; Citrate cycle (TCA cycle); Fatty acid biosynthesis; Alanine, aspartate and glutamate metabolism; Glycine, serine and threonine metabolism; Valine, leucine and isoleucine biosynthesis; Lysine biosynthesis; Glyoxylate and dicarboxylate metabolism; Propanoate metabolism; Butanoate metabolism; Nicotinate and nicotinamide metabolism
